SRR9205606.asm1 (Gibbons-Lab/2021_microbiome_course_data): Glycerophospholipid metabolism
Organism: an organism or community that the file does not name
107 reactions and 15 genes.
The model file names no subsystems; reactions are grouped by the subsystem or pathway that their identifiers have in BiGG, VMH, KEGG or MetaCyc, so a group may be only a fragment of its pathway.

reaction | equation | compartment | EC | gene rule | PMID
2-acyl-glycerophospho-ethanolamine acyltransferase (n-C14:0) | 2-Acyl-sn-glycero-3-phosphoethanolamine (n-C14:0) + ATP + Tetradecanoate (n-C14:0) → AMP + Phosphatidylethanolamine (ditetradecanoyl, n-C14:0) + Diphosphate | cytosol | - | k141_57_91 or k141_95_27 | -
2-acyl-glycerophospho-ethanolamine acyltransferase (n-C16:0) | 2-Acyl-sn-glycero-3-phosphoethanolamine (n-C16:0) + ATP + Hexadecanoate (n-C16:0) → AMP + Phosphatidylethanolamine (dihexadecanoyl, n-C16:0) + Diphosphate | cytosol | 2.3.1.40 | k141_57_91 or k141_95_27 | -
2-acyl-glycerophospho-ethanolamine acyltransferase (n-C18:0) | 2-Acyl-sn-glycero-3-phosphoethanolamine (n-C18:0) + ATP + Octadecanoate (n-C18:0) → AMP + Phosphatidylethanolamine (dioctadecanoyl, n-C18:0) + Diphosphate | cytosol | 2.3.1.40 | k141_57_91 or k141_95_27 | -
2-acyl-glycerophospho-ethanolamine acyltransferase (n-C18:1) | 2-Acyl-sn-glycero-3-phosphoethanolamine (n-C18:1) + ATP + Octadecenoate (n-C18:1) → AMP + Phosphatidylethanolamine (dioctadec-11-enoyl, n-C18:1) + Diphosphate | cytosol | - | k141_57_91 or k141_95_27 | -
2-acyl-glycerophospho-glycerol acyltransferase (n-C18:1) | 2-Acyl-sn-glycero-3-phosphoglycerol (n-C18:1) + ATP + Octadecenoate (n-C18:1) → AMP + Phosphatidylglycerol (dioctadec-11-enoyl, n-C18:1) + Diphosphate | cytosol | - | k141_57_91 or k141_95_27 | -
Acyl-(acyl carrier protein):phosphate acyltransferase (C12:0) | Dodecanoyl-ACP (n-C12:0ACP) + H+ + Phosphate → Acyl carrier protein + Dodecanoly-phosphate (n-C12:0) | cytosol | - | k141_105_48 | -
Acyl-phosphate:glycerol-3-phosphate acyltransferase (C12:0) | Dodecanoly-phosphate (n-C12:0) + Glycerol 3-phosphate → 1-dodecanoyl-sn-glycerol 3-phosphate + H+ + Phosphate | cytosol | - | - | -
1-tetradecanoyl-sn-glycerol 3-phosphate O-acyltransferase (n-C12:0) | 1-dodecanoyl-sn-glycerol 3-phosphate + Dodecanoyl-ACP (n-C12:0ACP) → Acyl carrier protein + 1,2-didodecanoyl-sn-glycerol 3-phosphate | cytosol | 2.3.1.51 | k141_27_12 | -
CDP-diacylglycerol synthetase (n-C12:0) | CTP + H+ + 1,2-didodecanoyl-sn-glycerol 3-phosphate → CDP-1,2-didodecanoylglycerol + Diphosphate | cytosol | 2.7.7.41 | k141_87_213 or k141_93_82 | -
Phosphatidylglycerol synthase (n-C12:0) | CDP-1,2-didodecanoylglycerol + Glycerol 3-phosphate → CMP + H+ + Phosphatidylglycerophosphate (didodecanoyl, n-C12:0) | cytosol | 2.7.8.5 | - | -
Phosphatidylglycerol phosphate phosphatase (n-C14:0) | H2O + Phosphatidylglycerophosphate (didodecanoyl, n-C12:0) → Phosphatidylglycerol (didodecanoyl, n-C12:0) + Phosphate | cytosol | 3.1.3.27 | k141_108_222 | -
Phosphatidylserine syntase (n-C12:0) | CDP-1,2-didodecanoylglycerol + L-Serine → CMP + H+ + Phosphatidylserine (didodecanoyl, n-C12:0) | cytosol | 2.7.8.8 | k141_57_162 | -
Phosphatidylserine decarboxylase (n-C12:0) | H+ + Phosphatidylserine (didodecanoyl, n-C12:0) → CO2 + Phosphatidylethanolamine (didodecanoyl, n-C12:0) | cytosol | 4.1.1.65 | k141_57_161 | -
Acyl-(acyl carrier protein):phosphate acyltransferase (C14:1) | H+ + Phosphate + Cis-tetradec-7-enoyl-[acyl-carrier protein] (n-C14:1) → Acyl carrier protein + Tetradecanoyl-phosphate (n-C14:1) | cytosol | - | k141_105_48 | -
Acylphosphatase (C14:1) | H2O + Tetradecanoyl-phosphate (n-C14:1) → 2 H+ + Phosphate + Tetradecenoate (n-C14:1) | cytosol | - | - | -
2-acyl-glycerophospho-ethanolamine acyltransferase (n-C14:1) | 2-Acyl-sn-glycero-3-phosphoethanolamine (n-C14:1) + ATP + Tetradecenoate (n-C14:1) → AMP + Phosphatidylethanolamine (ditetradec-7-enoyl, n-C14:1) + Diphosphate | cytosol | - | k141_57_91 or k141_95_27 | -
Acyl-(acyl carrier protein):phosphate acyltransferase (C16:1) | H+ + Cis-hexadec-9-enoyl-[acyl-carrier protein] (n-C16:1) + Phosphate → Acyl carrier protein + Hexadecanoyl-phosphate (n-C16:1) | cytosol | - | k141_105_48 | -
Acyl-phosphate:glycerol-3-phosphate acyltransferase (C16:1) | Glycerol 3-phosphate + Hexadecanoyl-phosphate (n-C16:1) → 1-hexadec-9-enoyl-sn-glycerol 3-phosphate + H+ + Phosphate | cytosol | - | - | -
1-hexadec-7-enoyl-sn-glycerol 3-phosphate O-acyltransferase (n-C16:1) | 1-hexadec-9-enoyl-sn-glycerol 3-phosphate + Cis-hexadec-9-enoyl-[acyl-carrier protein] (n-C16:1) → Acyl carrier protein + 1,2-dihexadec-9-enoyl-sn-glycerol 3-phosphate | cytosol | 2.3.1.51 | k141_27_12 | -
CDP-diacylglycerol synthetase (n-C16:1) | CTP + H+ + 1,2-dihexadec-9-enoyl-sn-glycerol 3-phosphate → CDP-1,2-dihexadec-9-enoylglycerol + Diphosphate | cytosol | 2.7.7.41 | k141_87_213 or k141_93_82 | -
Phosphatidylglycerol synthase (n-C16:1) | CDP-1,2-dihexadec-9-enoylglycerol + Glycerol 3-phosphate → CMP + H+ + Phosphatidylglycerophosphate (dihexadec-9-enoyl, n-C16:1) | cytosol | 2.7.8.5 | - | -
Phosphatidylglycerol phosphate phosphatase (n-C16:1) | H2O + Phosphatidylglycerophosphate (dihexadec-9-enoyl, n-C16:1) → Phosphatidylglycerol (dihexadec-9-enoyl, n-C16:1) + Phosphate | cytosol | 3.1.3.27 | k141_108_222 | -
Phosphatidylserine syntase (n-C16:1) | CDP-1,2-dihexadec-9-enoylglycerol + L-Serine → CMP + H+ + Phosphatidylserine (dihexadec-9-enoyl, n-C16:1) | cytosol | 2.7.8.8 | k141_57_162 | -
Phosphatidylserine decarboxylase (n-C16:1) | H+ + Phosphatidylserine (dihexadec-9-enoyl, n-C16:1) → CO2 + Phosphatidylethanolamine (dihexadec-9enoyl, n-C16:1) | cytosol | 4.1.1.65 | k141_57_161 | -
Diacylglycerol kinase (n-C12:0) | 1,2-Diacyl-sn-glycerol (didodecanoyl, n-C12:0) + ATP → ADP + H+ + 1,2-didodecanoyl-sn-glycerol 3-phosphate | cytosol | - | - | -
Diacylglycerol kinase (n-C14:0) | 1,2-Diacyl-sn-glycerol (ditetradecanoyl, n-C14:0) + ATP → ADP + H+ + 1,2-ditetradecanoyl-sn-glycerol 3-phosphate | cytosol | - | - | -
CDP-diacylglycerol synthetase (n-C14:0) | CTP + H+ + 1,2-ditetradecanoyl-sn-glycerol 3-phosphate → CDP-1,2-ditetradecanoylglycerol + Diphosphate | cytosol | 2.7.7.41 | k141_87_213 or k141_93_82 | -
Phosphatidylglycerol synthase (n-C14:0) | CDP-1,2-ditetradecanoylglycerol + Glycerol 3-phosphate → CMP + H+ + Phosphatidylglycerophosphate (ditetradecanoyl, n-C14:0) | cytosol | - | - | -
Phosphatidylglycerol phosphate phosphatase (n-C14:0) | H2O + Phosphatidylglycerophosphate (ditetradecanoyl, n-C14:0) → Phosphatidylglycerol (ditetradecanoyl, n-C14:0) + Phosphate | cytosol | - | k141_108_222 | -
Diacylglycerol kinase (n-C16:0) | 1,2-Diacyl-sn-glycerol (dihexadecanoyl, n-C16:0) + ATP → ADP + H+ + 1,2-dihexadecanoyl-sn-glycerol 3-phosphate | cytosol | 2.7.1.107 | - | -
CDP-diacylglycerol synthetase (n-C16:0) | CTP + H+ + 1,2-dihexadecanoyl-sn-glycerol 3-phosphate → CDP-1,2-dihexadecanoylglycerol + Diphosphate | cytosol | 2.7.7.41 | k141_87_213 or k141_93_82 | -
CLS | CDP-1,2-dihexadecanoylglycerol + Phosphatidylglycerol (dihexadecanoyl, n-C16:0) ⇌ Cardiolipin (tetrahexadecanoyl, n-C16:0) + CMP + H+ | cytosol | - | - | -
Cardiolipin synthase (n-C16:0) | 2 Phosphatidylglycerol (dihexadecanoyl, n-C16:0) ⇌ Cardiolipin (tetrahexadecanoyl, n-C16:0) + Glycerol | cytosol | - | k141_87_245 | -
Phosphatidylglycerol synthase (n-C16:0) | CDP-1,2-dihexadecanoylglycerol + Glycerol 3-phosphate → CMP + H+ + Phosphatidylglycerophosphate (dihexadecanoyl, n-C16:0) | cytosol | 2.7.8.5 | k141_108_224 | -
Phosphatidylglycerol phosphate phosphatase (n-C16:0) | H2O + Phosphatidylglycerophosphate (dihexadecanoyl, n-C16:0) → Phosphatidylglycerol (dihexadecanoyl, n-C16:0) + Phosphate | cytosol | 3.1.3.27 | k141_108_222 | -
Diacylglycerol kinase (n-C16:1) | 1,2-Diacyl-sn-glycerol (dihexadec-9-enoyl, n-C16:1) + ATP → ADP + H+ + 1,2-dihexadec-9-enoyl-sn-glycerol 3-phosphate | cytosol | - | - | -
Diacylglycerol kinase (n-C18:0) | 1,2-Diacyl-sn-glycerol (dioctadecanoyl, n-C18:0) + ATP → ADP + H+ + 1,2-dioctadecanoyl-sn-glycerol 3-phosphate | cytosol | - | - | -
CDP-diacylglycerol synthetase (n-C18:0) | CTP + H+ + 1,2-dioctadecanoyl-sn-glycerol 3-phosphate → CDP-1,2-dioctadecanoylglycerol + Diphosphate | cytosol | 2.7.7.41 | k141_87_213 or k141_93_82 | -
Phosphatidylglycerol synthase (n-C18:0) | CDP-1,2-dioctadecanoylglycerol + Glycerol 3-phosphate → CMP + H+ + Phosphatidylglycerophosphate (dioctadecanoyl, n-C18:0) | cytosol | 2.7.8.5 | - | -
Phosphatidylglycerol phosphate phosphatase (n-C18:0) | H2O + Phosphatidylglycerophosphate (dioctadecanoyl, n-C18:0) → Phosphatidylglycerol (dioctadecanoyl, n-C18:0) + Phosphate | cytosol | 3.1.3.27 | k141_108_222 | -
Diacylglycerol kinase (n-C18:1) | 1,2-Diacyl-sn-glycerol (dioctadec-11-enoyl, n-C18:1) + ATP → ADP + H+ + 1,2-dioctadec-11-enoyl-sn-glycerol 3-phosphate | cytosol | - | - | -
CDP-diacylglycerol synthetase (n-C18:1) | CTP + H+ + 1,2-dioctadec-11-enoyl-sn-glycerol 3-phosphate → CDP-1,2-dioctadec-11-enoylglycerol + Diphosphate | cytosol | 2.7.7.41 | k141_87_213 or k141_93_82 | -
Phosphatidylglycerol synthase (n-C18:1) | CDP-1,2-dioctadec-11-enoylglycerol + Glycerol 3-phosphate → CMP + H+ + Phosphatidylglycerophosphate (dioctadec-11-enoyl, n-C18:1) | cytosol | 2.7.8.5 | - | -
Phosphatidylglycerol phosphate phosphatase (n-C18:1) | H2O + Phosphatidylglycerophosphate (dioctadec-11-enoyl, n-C18:1) → Phosphatidylglycerol (dioctadec-11-enoyl, n-C18:1) + Phosphate | cytosol | 3.1.3.27 | k141_108_222 | -
Glycerol 3 phosphate dehydrogenase  NAD | Dihydroxyacetone phosphate + H+ + NADH ⇌ Glycerol 3-phosphate + NAD+ | cytosol | 1.1.1.8, 1.1.1.94 | k141_57_54 | -
Glycerol-3-phosphate acyltransferase (C12:0) | Dodecanoyl-ACP (n-C12:0ACP) + Glycerol 3-phosphate → 1-dodecanoyl-sn-glycerol 3-phosphate + Acyl carrier protein | cytosol | 2.3.1.15 | k141_105_48 | -
Glycerol-3-phosphate acyltransferase (C14:1) | Glycerol 3-phosphate + Cis-tetradec-7-enoyl-[acyl-carrier protein] (n-C14:1) → 1-tetradec-7-enoyl-sn-glycerol 3-phosphate + Acyl carrier protein | cytosol | 2.3.1.15 | k141_105_48 | -
1-tetradec-7-enoyl-sn-glycerol 3-phosphate O-acyltransferase (n-C14:1) | 1-tetradec-7-enoyl-sn-glycerol 3-phosphate + Cis-tetradec-7-enoyl-[acyl-carrier protein] (n-C14:1) → Acyl carrier protein + 1,2-ditetradec-7-enoyl-sn-glycerol 3-phosphate | cytosol | 2.3.1.51 | k141_27_12 | -
CDP-diacylglycerol synthetase (n-C14:1) | CTP + H+ + 1,2-ditetradec-7-enoyl-sn-glycerol 3-phosphate → CDP-1,2-ditetradec-7-enoylglycerol + Diphosphate | cytosol | 2.7.7.41 | k141_87_213 or k141_93_82 | -
Phosphatidylglycerol synthase (n-C14:1) | CDP-1,2-ditetradec-7-enoylglycerol + Glycerol 3-phosphate → CMP + H+ + Phosphatidylglycerophosphate (ditetradec-7-enoyl, n-C14:1) | cytosol | - | - | -
Phosphatidylglycerol phosphate phosphatase (n-C14:1) | H2O + Phosphatidylglycerophosphate (ditetradec-7-enoyl, n-C14:1) → Phosphatidylglycerol (ditetradec-7-enoyl, n-C14:1) + Phosphate | cytosol | - | k141_108_222 | -
Phosphatidylserine syntase (n-C14:1) | CDP-1,2-ditetradec-7-enoylglycerol + L-Serine → CMP + H+ + Phosphatidylserine (ditetradec-7-enoyl, n-C14:1) | cytosol | - | k141_57_162 | -
Phosphatidylserine decarboxylase (n-C14:1) | H+ + Phosphatidylserine (ditetradec-7-enoyl, n-C14:1) → CO2 + Phosphatidylethanolamine (ditetradec-7-enoyl, n-C14:1) | cytosol | - | k141_57_161 | -
Glycerol-3-phosphate acyltransferase (C16:1) | Glycerol 3-phosphate + Cis-hexadec-9-enoyl-[acyl-carrier protein] (n-C16:1) → 1-hexadec-9-enoyl-sn-glycerol 3-phosphate + Acyl carrier protein | cytosol | 2.3.1.15 | k141_105_48 | -
Lysophospholipase L2 (2-acylglycerophosphotidate, n-C12:0) | 2-dodecanoyl-sn-glycerol 3-phosphate + H2O → Dodecanoate (n-C12:0) + Glycerol 3-phosphate + 2 H+ | cytosol | 3.1.1.5 | - | -
2-acyl-glycerophospho-ethanolamine acyltransferase (n-C12:0) | 2-Acyl-sn-glycero-3-phosphoethanolamine (n-C12:0) + ATP + Dodecanoate (n-C12:0) → AMP + Phosphatidylethanolamine (didodecanoyl, n-C12:0) + Diphosphate | cytosol | - | k141_57_91 or k141_95_27 | -
Lysophospholipase L2 (2-acylglycerophosphotidate, n-C14:1) | 2-tetradec-7-enoyl-sn-glycerol 3-phosphate + H2O → Glycerol 3-phosphate + 2 H+ + Tetradecenoate (n-C14:1) | cytosol | 3.1.1.5 | - | -
Lysophospholipase L2 (2-acylglycerophosphotidate, n-C16:1) | 2-hexadec-9-enoyl-sn-glycerol 3-phosphate + H2O → Glycerol 3-phosphate + 2 H+ + Hexadecenoate (n-C16:1) | cytosol | - | - | -
2-acyl-glycerophospho-ethanolamine acyltransferase (n-C16:1) | 2-Acyl-sn-glycero-3-phosphoethanolamine (n-C16:1) + ATP + Hexadecenoate (n-C16:1) → AMP + Phosphatidylethanolamine (dihexadec-9enoyl, n-C16:1) + Diphosphate | cytosol | - | k141_57_91 or k141_95_27 | -
Lysophospholipase L2 (2-acylglycerophosphoethanolamine, n-C12:0) | 2-Acyl-sn-glycero-3-phosphoethanolamine (n-C12:0) + H2O → Dodecanoate (n-C12:0) + Sn-Glycero-3-phosphoethanolamine + H+ | cytosol | - | - | -
Glycerophosphodiester phosphodiesterase (Glycerophosphoethanolamine) | Sn-Glycero-3-phosphoethanolamine + H2O → Ethanolamine + Glycerol 3-phosphate + H+ | cytosol | 3.1.4.2, 3.1.4.46 | k141_65_30 or k141_65_9 | -
Lysophospholipase L2 (2-acylglycerophosphoethanolamine, n-C14:1) | 2-Acyl-sn-glycero-3-phosphoethanolamine (n-C14:1) + H2O → Sn-Glycero-3-phosphoethanolamine + H+ + Tetradecenoate (n-C14:1) | cytosol | - | - | -
Lysophospholipase L2 (2-acylglycerophosphoethanolamine, n-C16:1) | 2-Acyl-sn-glycero-3-phosphoethanolamine (n-C16:1) + H2O → Sn-Glycero-3-phosphoethanolamine + H+ + Hexadecenoate (n-C16:1) | cytosol | - | - | -
Phosphatidylglycerol phosphate phosphatase (periplasm, n-C14:0) | H2O + Phosphatidylglycerophosphate (didodecanoyl, n-C12:0) → Phosphatidylglycerol (didodecanoyl, n-C12:0) + Phosphate | periplasm | 3.1.3.27 | k141_108_222 | -
Cardiolipin synthase (periplasmic, n-C12:0) | 2 Phosphatidylglycerol (didodecanoyl, n-C12:0) ⇌ Cardiolipin (tetradodecanoyl, n-C12:0) + Glycerol | periplasm | - | k141_4_144 or k141_87_245 | -
Cardiolipin hydrolase (periplasm, n-C12:0) | Cardiolipin (tetradodecanoyl, n-C12:0) + H2O → H+ + 1,2-didodecanoyl-sn-glycerol 3-phosphate + Phosphatidylglycerol (didodecanoyl, n-C12:0) | periplasm | - | - | -
Phosphatidate phosphatase (periplasmic, n-C12:0) | H2O + 1,2-didodecanoyl-sn-glycerol 3-phosphate → 1,2-Diacyl-sn-glycerol (didodecanoyl, n-C12:0) + Phosphate | periplasm | - | - | -
Phospholipase A1 (phosphatidate, n-C12:0) (periplasm) | H2O + 1,2-didodecanoyl-sn-glycerol 3-phosphate → 2-dodecanoyl-sn-glycerol 3-phosphate + Dodecanoate (n-C12:0) | periplasm | 3.1.1.32 | - | -
Phospholipase A2 (phosphatidate, n-C12:0) (periplasm) | H2O + 1,2-didodecanoyl-sn-glycerol 3-phosphate → 1-dodecanoyl-sn-glycerol 3-phosphate + Dodecanoate (n-C12:0) + H+ | periplasm | 3.1.1.4 | - | -
Lysophospholipase L1 (2-acylglycerophosphotidate, n-C12:0) (periplasm) | 1-dodecanoyl-sn-glycerol 3-phosphate + H2O → Dodecanoate (n-C12:0) + Glycerol 3-phosphate + H+ | periplasm | 3.1.1.5 | - | -
Cardiolipin synthase (periplasmic, n-C14:0) | 2 Phosphatidylglycerol (ditetradecanoyl, n-C14:0) ⇌ Cardiolipin (tetratetradecanoyl, n-C14:0) + Glycerol | periplasm | - | k141_4_144 or k141_87_245 | -
Cardiolipin hydrolase (periplasm, n-C14:0) | Cardiolipin (tetratetradecanoyl, n-C14:0) + H2O → H+ + 1,2-ditetradecanoyl-sn-glycerol 3-phosphate + Phosphatidylglycerol (ditetradecanoyl, n-C14:0) | periplasm | - | - | -
Phosphatidate phosphatase (periplasmic, n-C14:0) | H2O + 1,2-ditetradecanoyl-sn-glycerol 3-phosphate → 1,2-Diacyl-sn-glycerol (ditetradecanoyl, n-C14:0) + Phosphate | periplasm | - | - | -
Cardiolipin synthase (periplasmic, n-C14:1) | 2 Phosphatidylglycerol (ditetradec-7-enoyl, n-C14:1) ⇌ Cardiolipin (tetratetradec-7-enoyl, n-C14:1) + Glycerol | periplasm | - | k141_4_144 or k141_87_245 | -
Cardiolipin hydrolase (periplasm, n-C14:1) | Cardiolipin (tetratetradec-7-enoyl, n-C14:1) + H2O → H+ + 1,2-ditetradec-7-enoyl-sn-glycerol 3-phosphate + Phosphatidylglycerol (ditetradec-7-enoyl, n-C14:1) | periplasm | - | - | -
Phospholipase A1 (phosphatidate, n-C14:1) (periplasm) | H2O + 1,2-ditetradec-7-enoyl-sn-glycerol 3-phosphate → 2-tetradec-7-enoyl-sn-glycerol 3-phosphate + Tetradecenoate (n-C14:1) | periplasm | 3.1.1.32 | - | -
Phospholipase A2 (phosphatidate, n-C14:1) (periplasm) | H2O + 1,2-ditetradec-7-enoyl-sn-glycerol 3-phosphate → 1-tetradec-7-enoyl-sn-glycerol 3-phosphate + H+ + Tetradecenoate (n-C14:1) | periplasm | 3.1.1.4 | - | -
Lysophospholipase L1 (2-acylglycerophosphotidate, n-C14:1) (periplasm) | 1-tetradec-7-enoyl-sn-glycerol 3-phosphate + H2O → Glycerol 3-phosphate + H+ + Tetradecenoate (n-C14:1) | periplasm | 3.1.1.5 | - | -
Cardiolipin synthase (periplasmic, n-C16:0) | 2 Phosphatidylglycerol (dihexadecanoyl, n-C16:0) ⇌ Cardiolipin (tetrahexadecanoyl, n-C16:0) + Glycerol | periplasm | - | k141_4_144 or k141_87_245 | -
Cardiolipin hydrolase (periplasm, n-C16:0) | Cardiolipin (tetrahexadecanoyl, n-C16:0) + H2O → H+ + 1,2-dihexadecanoyl-sn-glycerol 3-phosphate + Phosphatidylglycerol (dihexadecanoyl, n-C16:0) | periplasm | - | - | -
Phosphatidate phosphatase (periplasmic, n-C16:0) | H2O + 1,2-dihexadecanoyl-sn-glycerol 3-phosphate → 1,2-Diacyl-sn-glycerol (dihexadecanoyl, n-C16:0) + Phosphate | periplasm | 3.1.3.4 | - | -
Cardiolipin synthase (periplasmic, n-C16:1) | 2 Phosphatidylglycerol (dihexadec-9-enoyl, n-C16:1) ⇌ Cardiolipin (tetrahexadec-9-enoyl, n-C16:1) + Glycerol | periplasm | - | k141_4_144 or k141_87_245 | -
Cardiolipin hydrolase (periplasm, n-C16:1) | Cardiolipin (tetrahexadec-9-enoyl, n-C16:1) + H2O → H+ + 1,2-dihexadec-9-enoyl-sn-glycerol 3-phosphate + Phosphatidylglycerol (dihexadec-9-enoyl, n-C16:1) | periplasm | - | - | -
Phosphatidate phosphatase (periplasmic, n-C16:1) | H2O + 1,2-dihexadec-9-enoyl-sn-glycerol 3-phosphate → 1,2-Diacyl-sn-glycerol (dihexadec-9-enoyl, n-C16:1) + Phosphate | periplasm | - | - | -
Phospholipase A1 (phosphatidate, n-C16:1) (periplasm) | H2O + 1,2-dihexadec-9-enoyl-sn-glycerol 3-phosphate → 2-hexadec-9-enoyl-sn-glycerol 3-phosphate + Hexadecenoate (n-C16:1) | periplasm | - | - | -
Phospholipase A2 (phosphatidate, n-C16:1) (periplasm) | H2O + 1,2-dihexadec-9-enoyl-sn-glycerol 3-phosphate → 1-hexadec-9-enoyl-sn-glycerol 3-phosphate + H+ + Hexadecenoate (n-C16:1) | periplasm | - | - | -
Lysophospholipase L1 (2-acylglycerophosphotidate, n-C16:1) (periplasm) | 1-hexadec-9-enoyl-sn-glycerol 3-phosphate + H2O → Glycerol 3-phosphate + H+ + Hexadecenoate (n-C16:1) | periplasm | - | - | -
Cardiolipin synthase (periplasmic, n-C18:0) | 2 Phosphatidylglycerol (dioctadecanoyl, n-C18:0) ⇌ Cardiolipin (tetraoctadecanoyl, n-C18:0) + Glycerol | periplasm | - | k141_4_144 or k141_87_245 | -
Cardiolipin hydrolase (periplasm, n-C18:0) | Cardiolipin (tetraoctadecanoyl, n-C18:0) + H2O → H+ + 1,2-dioctadecanoyl-sn-glycerol 3-phosphate + Phosphatidylglycerol (dioctadecanoyl, n-C18:0) | periplasm | - | - | -
Phosphatidate phosphatase (periplasmic, n-C18:0) | H2O + 1,2-dioctadecanoyl-sn-glycerol 3-phosphate → 1,2-Diacyl-sn-glycerol (dioctadecanoyl, n-C18:0) + Phosphate | periplasm | - | - | -
Cardiolipin synthase (periplasmic, n-C18:1) | 2 Phosphatidylglycerol (dioctadec-11-enoyl, n-C18:1) ⇌ Cardiolipin (tetraoctadec-11-enoyl, n-C18:1) + Glycerol | periplasm | - | k141_4_144 or k141_87_245 | -
Cardiolipin hydrolase (periplasm, n-C18:1) | Cardiolipin (tetraoctadec-11-enoyl, n-C18:1) + H2O → H+ + 1,2-dioctadec-11-enoyl-sn-glycerol 3-phosphate + Phosphatidylglycerol (dioctadec-11-enoyl, n-C18:1) | periplasm | - | - | -
Phosphatidate phosphatase (periplasmic, n-C18:1) | H2O + 1,2-dioctadec-11-enoyl-sn-glycerol 3-phosphate → 1,2-Diacyl-sn-glycerol (dioctadec-11-enoyl, n-C18:1) + Phosphate | periplasm | - | - | -
Phospholipase A1 (phosphatidylglycerol, n-C18:1) (periplasm) | H2O + Phosphatidylglycerol (dioctadec-11-enoyl, n-C18:1) → 2-Acyl-sn-glycero-3-phosphoglycerol (n-C18:1) + H+ + Octadecenoate (n-C18:1) | periplasm | - | - | -
Phosphatidylglycerol phosphate phosphatase (periplasm, n-C14:0) | H2O + Phosphatidylglycerophosphate (ditetradecanoyl, n-C14:0) → Phosphatidylglycerol (ditetradecanoyl, n-C14:0) + Phosphate | periplasm | - | k141_108_222 | -
Phosphatidylglycerol phosphate phosphatase (periplasm, n-C14:1) | H2O + Phosphatidylglycerophosphate (ditetradec-7-enoyl, n-C14:1) → Phosphatidylglycerol (ditetradec-7-enoyl, n-C14:1) + Phosphate | periplasm | - | k141_108_222 | -
Phosphatidylglycerol phosphate phosphatase (periplasm, n-C16:0) | H2O + Phosphatidylglycerophosphate (dihexadecanoyl, n-C16:0) → Phosphatidylglycerol (dihexadecanoyl, n-C16:0) + Phosphate | periplasm | 3.1.3.27 | k141_108_222 | -
Phosphatidylglycerol phosphate phosphatase (periplasm, n-C16:1) | H2O + Phosphatidylglycerophosphate (dihexadec-9-enoyl, n-C16:1) → Phosphatidylglycerol (dihexadec-9-enoyl, n-C16:1) + Phosphate | periplasm | 3.1.3.27 | k141_108_222 | -
Phosphatidylglycerol phosphate phosphatase (periplasm, n-C18:0) | H2O + Phosphatidylglycerophosphate (dioctadecanoyl, n-C18:0) → Phosphatidylglycerol (dioctadecanoyl, n-C18:0) + Phosphate | periplasm | 3.1.3.27 | k141_108_222 | -
Phosphatidylglycerol phosphate phosphatase (periplasm, n-C18:1) | H2O + Phosphatidylglycerophosphate (dioctadec-11-enoyl, n-C18:1) → Phosphatidylglycerol (dioctadec-11-enoyl, n-C18:1) + Phosphate | periplasm | 3.1.3.27 | k141_108_222 | -
Phospholipase A1 (phosphatidylethanolamine, n-C12:0) (periplasm) | H2O + Phosphatidylethanolamine (didodecanoyl, n-C12:0) → 2-Acyl-sn-glycero-3-phosphoethanolamine (n-C12:0) + Dodecanoate (n-C12:0) + H+ | periplasm | - | - | -
Phospholipase A1 (phosphatidylethanolamine, n-C14:0) (periplasm) | H2O + Phosphatidylethanolamine (ditetradecanoyl, n-C14:0) → 2-Acyl-sn-glycero-3-phosphoethanolamine (n-C14:0) + H+ + Tetradecanoate (n-C14:0) | periplasm | - | - | -
Phospholipase A1 (phosphatidylethanolamine, n-C14:1) (periplasm) | H2O + Phosphatidylethanolamine (ditetradec-7-enoyl, n-C14:1) → 2-Acyl-sn-glycero-3-phosphoethanolamine (n-C14:1) + H+ + Tetradecenoate (n-C14:1) | periplasm | - | - | -
Phospholipase A1 (phosphatidylethanolamine, n-C16:0) (periplasm) | H2O + Phosphatidylethanolamine (dihexadecanoyl, n-C16:0) → 2-Acyl-sn-glycero-3-phosphoethanolamine (n-C16:0) + H+ + Hexadecanoate (n-C16:0) | periplasm | 3.1.1.32 | - | -
Phospholipase A1 (phosphatidylethanolamine, n-C16:1) (periplasm) | H2O + Phosphatidylethanolamine (dihexadec-9enoyl, n-C16:1) → 2-Acyl-sn-glycero-3-phosphoethanolamine (n-C16:1) + H+ + Hexadecenoate (n-C16:1) | periplasm | - | - | -
Phospholipase A1 (phosphatidylethanolamine, n-C18:0) (periplasm) | H2O + Phosphatidylethanolamine (dioctadecanoyl, n-C18:0) → 2-Acyl-sn-glycero-3-phosphoethanolamine (n-C18:0) + H+ + Octadecanoate (n-C18:0) | periplasm | 3.1.1.32 | - | -
Phospholipase A1 (phosphatidylethanolamine, n-C18:1) (periplasm) | H2O + Phosphatidylethanolamine (dioctadec-11-enoyl, n-C18:1) → 2-Acyl-sn-glycero-3-phosphoethanolamine (n-C18:1) + H+ + Octadecenoate (n-C18:1) | periplasm | - | - | -